Pathway: Carbon metabolism - Haemophilus influenzae F3047 (nontypeable)
KEGG pathway hil01200
Organism: Haemophilus influenzae F3047 (nontypeable) (Prokaryotes > Bacteria > other Gammaproteobacteria > Haemophilus)
Projected from a reference pathway through KEGG orthologs, so not all of it need apply to this organism.
Class: Pathway map

Carbon metabolism is the most basic aspect of life. This map presents an overall view of central carbon metabolism, where the number of carbons is shown for each compound denoted by a circle, excluding a cofactor (CoA, CoM, THF, or THMPT) that is replaced by an asterisk. The map contains carbon utilization pathways of glycolysis (map00010), pentose phosphate pathway (map00030), and citrate cycle (map00020), and six known carbon fixation pathways (map00710 and map00720) as well as some pathways of methane metabolism (map00680). The six carbon fixation pathways are: (1) reductive pentose phosphate cycle (Calvin cycle) in plants and cyanobacteria that perform oxygenic photosynthesis, (2) reductive citrate cycle in photosynthetic green sulfur bacteria and some chemolithoautotrophs, (3) 3-hydroxypropionate bi-cycle in photosynthetic green nonsulfur bacteria, two variants of 4-hydroxybutyrate pathways in Crenarchaeota called (4) hydroxypropionate-hydroxybutyrate cycle and (5) dicarboxylate-hydroxybutyrate cycle, and (6) reductive acetyl-CoA pathway in methanogenic bacteria.

## Pentose phosphate pathway (Pentose phosphate cycle) (module M00004, complete in this genome)
Step 1: beta-D-Glucose 6-phosphate => D-Glucono-1,5-lactone 6-phosphate. beta-D-Glucose 6-phosphate + NADP+ <=> D-Glucono-1,5-lactone 6-phosphate + NADPH + H+ (R02736, EC 1.1.1.363, 1.1.1.49). Catalysed by glucose-6-phosphate 1-dehydrogenase: HICON_08610. Alternatively: beta-D-Glucose 6-phosphate + NAD+ <=> D-Glucono-1,5-lactone 6-phosphate + NADH + H+ (R10907, EC 1.1.1.363). Catalysed by glucose-6-phosphate 1-dehydrogenase: HICON_08610.
Step 2: D-Glucono-1,5-lactone 6-phosphate => 6-Phospho-D-gluconate. D-Glucono-1,5-lactone 6-phosphate + H2O <=> 6-Phospho-D-gluconate (R02035, EC 3.1.1.31). Catalysed by 6-phosphogluconolactonase: HICON_08620.
Step 3: 6-Phospho-D-gluconate => D-Ribulose 5-phosphate. 6-Phospho-D-gluconate + NADP+ <=> D-Ribulose 5-phosphate + CO2 + NADPH + H+ (R01528, EC 1.1.1.44). Catalysed by 6-phosphogluconate dehydrogenase: HICON_08640. Alternatively: 6-Phospho-D-gluconate + NAD+ <=> D-Ribulose 5-phosphate + CO2 + NADH + H+ (R10221, EC 1.1.1.343). Catalysed by 6-phosphogluconate dehydrogenase: HICON_08640.
Step 4: D-Ribulose 5-phosphate <=> D-Xylulose 5-phosphate (R01529, EC 5.1.3.1). Catalysed by ribulose-phosphate 3-epimerase: HICON_08530.
Step 5: From the product of step 3: D-Ribulose 5-phosphate <=> D-Ribose 5-phosphate. D-Ribose 5-phosphate <=> D-Ribulose 5-phosphate (R01056, EC 5.3.1.6). Catalysed by ribose 5-phosphate isomerase A: HICON_09500.
Step 6: D-Ribose 5-phosphate + D-Xylulose 5-phosphate <=> Sedoheptulose 7-phosphate + D-Glyceraldehyde 3-phosphate. Sedoheptulose 7-phosphate + D-Glyceraldehyde 3-phosphate <=> D-Ribose 5-phosphate + D-Xylulose 5-phosphate (R01641, EC 2.2.1.1). Catalysed by transketolase: HICON_03890.
Step 7: Sedoheptulose 7-phosphate + D-Glyceraldehyde 3-phosphate <=> D-Erythrose 4-phosphate + D-Fructose 6-phosphate (R08575, EC 2.2.1.2). Catalysed by transaldolase: HICON_01720.
Step 8: D-Erythrose 4-phosphate + D-Xylulose 5-phosphate <=> D-Fructose 6-phosphate + D-Glyceraldehyde 3-phosphate. D-Fructose 6-phosphate + D-Glyceraldehyde 3-phosphate <=> D-Erythrose 4-phosphate + D-Xylulose 5-phosphate (R01067, EC 2.2.1.1). Catalysed by transketolase: HICON_03890.
Step 9: D-Fructose 6-phosphate <=> alpha-D-Glucose 6-phosphate. alpha-D-Glucose 6-phosphate <=> D-Fructose 6-phosphate (R13199, EC 5.3.1.9). Catalysed by glucose-6-phosphate isomerase: HICON_00110.
Step 10: alpha-D-Glucose 6-phosphate <=> beta-D-Glucose 6-phosphate (R02739, EC 5.3.1.9). Catalysed by glucose-6-phosphate isomerase: HICON_00110.

## Glycolysis, core module involving three-carbon compounds (module M00002, complete in this genome)
Step 1: Glycerone phosphate <=> D-Glyceraldehyde 3-phosphate. D-Glyceraldehyde 3-phosphate <=> Glycerone phosphate (R01015, EC 5.3.1.1). Catalysed by triosephosphate isomerase (TIM): HICON_08100.
Step 2: D-Glyceraldehyde 3-phosphate <=> 3-Phospho-D-glyceroyl phosphate. D-Glyceraldehyde 3-phosphate + Orthophosphate + NAD+ <=> 3-Phospho-D-glyceroyl phosphate + NADH + H+ (R01061, EC 1.2.1.12). Catalysed by glyceraldehyde 3-phosphate dehydrogenase (phosphorylating): HICON_02840.
Step 3: 3-Phospho-D-glyceroyl phosphate <=> 3-Phospho-D-glycerate. ATP + 3-Phospho-D-glycerate <=> ADP + 3-Phospho-D-glyceroyl phosphate (R01512, EC 2.7.2.3). Catalysed by phosphoglycerate kinase: HICON_08940.
Step 4: 3-Phospho-D-glycerate <=> 2-Phospho-D-glycerate. 2-Phospho-D-glycerate <=> 3-Phospho-D-glycerate (R01518, EC 5.4.2.11). Catalysed by 2,3-bisphosphoglycerate-dependent phosphoglycerate mutase: HICON_06430.
Step 5: 2-Phospho-D-glycerate <=> Phosphoenolpyruvate. 2-Phospho-D-glycerate <=> Phosphoenolpyruvate + H2O (R00658, EC 4.2.1.11). Catalysed by enolase 1/2/3: HICON_04680.
Step 6: Phosphoenolpyruvate => Pyruvate. ATP + Pyruvate <=> ADP + Phosphoenolpyruvate (R00200, EC 2.7.1.40). Catalysed by pyruvate kinase: HICON_00080.

## Citrate cycle, second carbon oxidation, 2-oxoglutarate => oxaloacetate (module M00011, complete in this genome)
Step 1: 2-Oxoglutarate + Enzyme N6-(lipoyl)lysine => [Dihydrolipoyllysine-residue succinyltransferase] S-succinyldihydrolipoyllysine. 2-Oxoglutarate + Thiamin diphosphate <=> 3-Carboxy-1-hydroxypropyl-ThPP + CO2 (R00621, EC 1.2.4.2). Catalysed by 2-oxoglutarate dehydrogenase E1 component: HICON_14390. Then: 3-Carboxy-1-hydroxypropyl-ThPP + Enzyme N6-(lipoyl)lysine <=> [Dihydrolipoyllysine-residue succinyltransferase] S-succinyldihydrolipoyllysine + Thiamin diphosphate (R03316, EC 1.2.4.2). Catalysed by 2-oxoglutarate dehydrogenase E1 component: HICON_14390. Alternatively: 2-Oxoglutarate + Enzyme N6-(lipoyl)lysine <=> [Dihydrolipoyllysine-residue succinyltransferase] S-succinyldihydrolipoyllysine + CO2 (R01700, EC 1.2.4.2). Catalysed by 2-oxoglutarate dehydrogenase E1 component: HICON_14390.
Step 2: [Dihydrolipoyllysine-residue succinyltransferase] S-succinyldihydrolipoyllysine => Succinyl-CoA + Enzyme N6-(dihydrolipoyl)lysine. Succinyl-CoA + Enzyme N6-(dihydrolipoyl)lysine <=> CoA + [Dihydrolipoyllysine-residue succinyltransferase] S-succinyldihydrolipoyllysine (R02570, EC 2.3.1.61). Catalysed by 2-oxoglutarate dehydrogenase E2 component (dihydrolipoamide succinyltransferase): HICON_14400.
Step 3: Enzyme N6-(dihydrolipoyl)lysine => Enzyme N6-(lipoyl)lysine. Enzyme N6-(dihydrolipoyl)lysine + NAD+ <=> Enzyme N6-(lipoyl)lysine + NADH + H+ (R07618, EC 1.8.1.4). Catalysed by dihydrolipoyl dehydrogenase: HICON_14660.
Step 4: Succinyl-CoA <=> Succinate. ATP + Succinate + CoA <=> ADP + Orthophosphate + Succinyl-CoA (R00405, EC 6.2.1.5). Catalysed by succinyl-CoA synthetase alpha subunit: HICON_01000; succinyl-CoA synthetase beta subunit: HICON_01010.
Step 5: Succinate <=> Fumarate. Quinone + Succinate <=> Hydroquinone + Fumarate (R02164, EC 1.3.5.1). Catalysed by succinate dehydrogenase flavoprotein subunit: HICON_05690; succinate dehydrogenase iron-sulfur subunit: HICON_05700; succinate dehydrogenase subunit C: HICON_05710; succinate dehydrogenase subunit D: HICON_05720.
Step 6: Fumarate <=> (S)-Malate. (S)-Malate <=> Fumarate + H2O (R01082, EC 4.2.1.2). Catalysed by fumarate hydratase, class II: HICON_17150.
Step 7: (S)-Malate <=> Oxaloacetate. (S)-Malate + NAD+ <=> Oxaloacetate + NADH + H+ (R00342, EC 1.1.1.37). Catalysed by malate dehydrogenase: HICON_00870.

## Serine biosynthesis, glycerate-3P => serine (module M00020, complete in this genome)
Step 1: 3-Phospho-D-glycerate => 3-Phosphonooxypyruvate. 3-Phospho-D-glycerate + NAD+ <=> 3-Phosphonooxypyruvate + NADH + H+ (R01513, EC 1.1.1.95). Catalysed by D-3-phosphoglycerate dehydrogenase / 2-oxoglutarate reductase: HICON_09490.
Step 2: 3-Phosphonooxypyruvate => O-Phospho-L-serine. O-Phospho-L-serine + 2-Oxoglutarate <=> 3-Phosphonooxypyruvate + L-Glutamate (R04173, EC 2.6.1.52). Catalysed by phosphoserine aminotransferase: HICON_01270.
Step 3: O-Phospho-L-serine => L-Serine. O-Phospho-L-serine + H2O <=> L-Serine + Orthophosphate (R00582, EC 3.1.3.3). Catalysed by phosphoserine phosphatase: HICON_03880.

## Cysteine biosynthesis, serine => cysteine (module M00021, complete in this genome)
Step 1: L-Serine => O-Acetyl-L-serine. L-Serine + Acetyl-CoA <=> O-Acetyl-L-serine + CoA (R00586, EC 2.3.1.30). Catalysed by serine O-acetyltransferase: HICON_06920.
Step 2: O-Acetyl-L-serine + Hydrogen sulfide => L-Cysteine. O-Acetyl-L-serine + Hydrogen sulfide <=> L-Cysteine + Acetate (R00897, EC 2.5.1.47). Catalysed by cysteine synthase: HICON_01860.

## Phosphate acetyltransferase-acetate kinase pathway, acetyl-CoA => acetate (module M00579, complete in this genome)
Step 1: Acetyl-CoA <=> Acetyl phosphate. Acetyl-CoA + Orthophosphate <=> CoA + Acetyl phosphate (R00230, EC 2.3.1.8). Catalysed by phosphate acetyltransferase: HICON_00940.
Step 2: Acetyl phosphate <=> Acetate. ATP + Acetate <=> ADP + Acetyl phosphate (R00315, EC 2.7.2.1). Catalysed by acetate kinase: HICON_00930.

## Reductive pentose phosphate cycle (Calvin cycle) (module M00165, partly present)
Step 1: CO2 + D-Ribulose 1,5-bisphosphate => 3-Phospho-D-glycerate. Reaction R00024. No gene is listed for this step.
Step 2: 3-Phospho-D-glycerate <=> 3-Phospho-D-glyceroyl phosphate. Reaction R01512 (HICON_08940), as in step 3 of module M00002.
Step 3: 3-Phospho-D-glyceroyl phosphate <=> D-Glyceraldehyde 3-phosphate. Reaction R01061 (HICON_02840), as in step 2 of module M00002.
Step 4: D-Glyceraldehyde 3-phosphate <=> Glycerone phosphate. Reaction R01015 (HICON_08100), as in step 1 of module M00002.
Step 5: D-Glyceraldehyde 3-phosphate + Glycerone phosphate <=> D-Fructose 1,6-bisphosphate. D-Fructose 1,6-bisphosphate <=> Glycerone phosphate + D-Glyceraldehyde 3-phosphate (R01068, EC 4.1.2.13). Catalysed by fructose-bisphosphate aldolase, class II: HICON_08950.
Step 6: D-Fructose 1,6-bisphosphate => D-Fructose 6-phosphate. D-Fructose 1,6-bisphosphate + H2O <=> D-Fructose 6-phosphate + Orthophosphate (R00762, EC 3.1.3.11). Catalysed by fructose-1,6-bisphosphatase II: HICON_08220; fructose-1,6-bisphosphatase I: HICON_00780.
Step 7: D-Fructose 6-phosphate + D-Glyceraldehyde 3-phosphate <=> D-Erythrose 4-phosphate + D-Xylulose 5-phosphate. Reaction R01067 (HICON_03890), as in step 8 of module M00004.
Step 8: D-Erythrose 4-phosphate + Glycerone phosphate => Sedoheptulose 1,7-bisphosphate. Sedoheptulose 1,7-bisphosphate <=> Glycerone phosphate + D-Erythrose 4-phosphate (R01829, EC 4.1.2.13). Catalysed by fructose-bisphosphate aldolase, class II: HICON_08950.
Step 9: From the product of step 7: D-Erythrose 4-phosphate + D-Fructose 6-phosphate <=> Sedoheptulose 7-phosphate + D-Glyceraldehyde 3-phosphate. Reaction R08575 (HICON_01720), as in step 7 of module M00004.
Step 10: From the product of step 8: Sedoheptulose 1,7-bisphosphate => Sedoheptulose 7-phosphate. Reaction R01845. No gene is listed for this step.
Step 11: Sedoheptulose 7-phosphate + D-Glyceraldehyde 3-phosphate <=> D-Ribose 5-phosphate + D-Xylulose 5-phosphate. Reaction R01641 (HICON_03890), as in step 6 of module M00004.
Step 12: D-Ribose 5-phosphate <=> D-Ribulose 5-phosphate. Reaction R01056 (HICON_09500), as in step 5 of module M00004.
Step 13: From the product of step 11: D-Xylulose 5-phosphate <=> D-Ribulose 5-phosphate. Reaction R01529 (HICON_08530), as in step 4 of module M00004.
Step 14: D-Ribulose 5-phosphate => D-Ribulose 1,5-bisphosphate. Reaction R01523. No gene is listed for this step.

## Formaldehyde assimilation, serine pathway (module M00346, partly present)
Step 1: Glycine => L-Serine. 5,10-Methylenetetrahydrofolate + Glycine + H2O <=> Tetrahydrofolate + L-Serine (R00945, EC 2.1.2.1). Catalysed by glycine hydroxymethyltransferase: HICON_05130.
Step 2: L-Serine => Hydroxypyruvate. Reaction R00588. No gene is listed for this step.
Step 3: Hydroxypyruvate => D-Glycerate. D-Glycerate + NAD+ <=> Hydroxypyruvate + NADH + H+ (R01388, EC 1.1.1.29). Catalysed by glycerate dehydrogenase: HICON_16220.
Step 4: D-Glycerate => 2-Phospho-D-glycerate. Reaction R08572. No gene is listed for this step.
Step 5: 2-Phospho-D-glycerate <=> Phosphoenolpyruvate. Reaction R00658 (HICON_04680), as in step 5 of module M00002.
Step 6: Phosphoenolpyruvate => Oxaloacetate. Orthophosphate + Oxaloacetate <=> H2O + Phosphoenolpyruvate + CO2 (R00345, EC 4.1.1.31). Catalysed by phosphoenolpyruvate carboxylase: HICON_00690.
Step 7: Oxaloacetate <=> (S)-Malate. Reaction R00342 (HICON_00870), as in step 7 of module M00011.
Step 8: (S)-Malate => L-Malyl-CoA. Reaction R01256. No gene is listed for this step.
Step 9: L-Malyl-CoA <=> Glyoxylate. Reaction R00473. No gene is listed for this step.
Step 10: Glyoxylate => Glycine. Reaction R00588. No gene is listed for this step.

## Further reactions
Acetyl-CoA => Malonyl-CoA. ATP + Acetyl-CoA + HCO3- <=> ADP + Orthophosphate + Malonyl-CoA (R00742, EC 6.4.1.2). Catalysed by acetyl-CoA carboxylase, biotin carboxylase subunit: HICON_04280; acetyl-CoA carboxylase carboxyl transferase subunit alpha: HICON_10080; acetyl-CoA carboxylase carboxyl transferase subunit beta: HICON_14950; acetyl-CoA carboxylase biotin carboxyl carrier protein: HICON_04290.
D-Fructose 6-phosphate => D-Fructose 1,6-bisphosphate. ATP + D-Fructose 6-phosphate <=> ADP + D-Fructose 1,6-bisphosphate (R00756, EC 2.7.1.11). Catalysed by 6-phosphofructokinase 1: HICON_04180.
Hydrogen peroxide => Oxygen. 2 Hydrogen peroxide <=> Oxygen + 2 H2O (R00009, EC 1.11.1.6). Catalysed by catalase: HICON_04720.
Glycine => Ammonia. Glycine + Tetrahydrofolate + NAD+ <=> 5,10-Methylenetetrahydrofolate + Ammonia + CO2 + NADH + H+ (R01221, EC 1.4.1.27). Catalysed by dihydrolipoyl dehydrogenase: HICON_14660.
10-Formyltetrahydrofolate => 5,10-Methenyltetrahydrofolate. 5,10-Methenyltetrahydrofolate + H2O <=> 10-Formyltetrahydrofolate + H+ (R01655, EC 3.5.4.9). Catalysed by methylenetetrahydrofolate dehydrogenase (NADP+) / methenyltetrahydrofolate cyclohydrolase: HICON_06890.
5,10-Methenyltetrahydrofolate => 5,10-Methylenetetrahydrofolate. 5,10-Methylenetetrahydrofolate + NADP+ <=> 5,10-Methenyltetrahydrofolate + NADPH (R01220, EC 1.5.1.5). Catalysed by methylenetetrahydrofolate dehydrogenase (NADP+) / methenyltetrahydrofolate cyclohydrolase: HICON_06890.
5,10-Methylenetetrahydrofolate => 5-Methyltetrahydrofolate. 5-Methyltetrahydrofolate + NAD+ <=> 5,10-Methylenetetrahydrofolate + NADH + H+ (R07168, EC 1.5.1.54). Catalysed by methylenetetrahydrofolate reductase (NADH): HICON_17410.
Oxaloacetate => Phosphoenolpyruvate. ATP + Oxaloacetate <=> ADP + Phosphoenolpyruvate + CO2 (R00341, EC 4.1.1.49). Catalysed by phosphoenolpyruvate carboxykinase (ATP): HICON_05950.
(S)-Malate <=> Pyruvate + CO2. (S)-Malate + NADP+ <=> Pyruvate + CO2 + NADPH + H+ (R00216, EC 1.1.1.40). Catalysed by malate dehydrogenase (oxaloacetate-decarboxylating)(NADP+): HICON_14810.
Dihydrolipoylprotein => Lipoylprotein. Dihydrolipoylprotein + NAD+ <=> Lipoylprotein + NADH + H+ (R03815, EC 1.8.1.4). Catalysed by dihydrolipoyl dehydrogenase: HICON_14660.
D-Ribose 5-phosphate <=> 5-Phospho-alpha-D-ribose 1-diphosphate. ATP + D-Ribose 5-phosphate <=> AMP + 5-Phospho-alpha-D-ribose 1-diphosphate (R01049, EC 2.7.6.1). Catalysed by ribose-phosphate pyrophosphokinase: HICON_00390.
Pyruvate => Acetyl-CoA. Pyruvate + CoA + NAD+ <=> Acetyl-CoA + CO2 + NADH + H+ (R00209, EC 1.2.1.104). Catalysed by pyruvate dehydrogenase E1 component: HICON_14680; dihydrolipoyl dehydrogenase: HICON_14660; pyruvate dehydrogenase E2 component (dihydrolipoyllysine-residue acetyltransferase): HICON_14670.
2-Oxoglutarate => Succinyl-CoA. 2-Oxoglutarate + CoA + NAD+ <=> Succinyl-CoA + CO2 + NADH + H+ (R08549, EC 1.2.1.105). Catalysed by 2-oxoglutarate dehydrogenase E1 component: HICON_14390; dihydrolipoyl dehydrogenase: HICON_14660; 2-oxoglutarate dehydrogenase E2 component (dihydrolipoamide succinyltransferase): HICON_14400.
alpha-D-Glucose 6-phosphate <=> beta-D-Fructose 6-phosphate (R02740, EC 5.3.1.9). Catalysed by glucose-6-phosphate isomerase: HICON_00110.
L-Serine => Ammonia + Pyruvate. L-Serine <=> Pyruvate + Ammonia (R00220, EC 4.3.1.17, 4.3.1.19). Catalysed by L-serine dehydratase: HICON_11870; threonine dehydratase: HICON_06590.
Ammonia => Carbamoyl phosphate. ATP + Ammonia + HCO3- <=> ADP + Carbamoyl phosphate + H2O (R00150, EC 2.7.2.2). Catalysed by carbamate kinase: HICON_07340.
Formaldehyde => Formate. S-Formylglutathione + H2O <=> Formate + Glutathione (R00527, EC 3.1.2.12). Catalysed by S-formylglutathione hydrolase: HICON_12910.

## Modules complete in this genome
Serine biosynthesis, glycerate-3P => serine (M00020)
Cysteine biosynthesis, serine => cysteine (M00021)
Citrate cycle, second carbon oxidation, 2-oxoglutarate => oxaloacetate (M00011)
Glycolysis, core module involving three-carbon compounds (M00002)
Pentose phosphate pathway (Pentose phosphate cycle) (M00004)
PRPP biosynthesis, ribose-5P => PRPP (M00005)
Pentose phosphate pathway, oxidative phase, glucose-6P => ribulose-5P (M00006)
Pentose phosphate pathway, non-oxidative phase, fructose-6P => ribose-5P (M00007)
Phosphate acetyltransferase-acetate kinase pathway, acetyl-CoA => acetate (M00579)
CAM (Crassulacean acid metabolism), dark (M00168)
Pyruvate oxidation, pyruvate => acetyl-CoA (M00307)
